Path2Models BMID000000141568: Histidine metabolism
Organism: Gluconacetobacter diazotrophicus (strain ATCC 49037 / DSM 5601 / PAl5)
19 reactions and 30 genes.
The model assigns no subsystems; reactions are grouped by the KEGG pathway of their KEGG reaction, so a group may be only a fragment of its pathway. Arrows are two-way because the pipeline did not curate directions.

- formate + L-glutamate <=> N-formyl-L-glutamate(2-) + H2O in the intracellular. N-Formyl-L-glutamate amidohydrolase (EC 3.5.1.68), encoded by GDI_2982 or MetaCyc_GJPS_3014_MONOMER or MetaCyc_GJPS_3031_MONOMER.
- H2O + N-formimidoyl-L-glutamate(1-) <=> N-formyl-L-glutamate(2-) + NH4(+) in the intracellular. N-Formimino-L-glutamate iminohydrolase (EC 3.5.3.13), encoded by MetaCyc_GJPS_1764_MONOMER.
- NH4(+) + trans-urocanate <=> L-histidine zwitterion in the intracellular. L-histidine ammonia-lyase (urocanate-forming) (EC 4.3.1.3), encoded by GDI_0550 or MetaCyc_GJPS_557_MONOMER.
- H2O + L-histidinal + NAD(+) <=> 2 H(+) + NADH(2-) + L-histidine zwitterion in the intracellular. L-histidinal:NAD+ oxidoreductase (EC 1.1.1.23), encoded by GDI_1440 or MetaCyc_GJPS_1464_MONOMER.
- 2 H(+) + NADH(2-) + imidazole-4-acetate <=> imidazole-4-acetaldehyde + H2O + NAD(+) in the intracellular. Imidazole acetaldehyde:NAD+ oxidoreductase (EC 1.2.1.3), encoded by GDI_0311 or GDI_0461 or GDI_0640 or GDI_0816.
- H(+) + NADH(2-) + L-histidinal <=> L-histidinol(1+) + NAD(+) in the intracellular. L-Histidinol:NAD+ oxidoreductase (EC 1.1.1.23), encoded by GDI_1440 or MetaCyc_GJPS_1464_MONOMER.
- L-histidinol(1+) + phosphate <=> L-histidinol phosphate(1-) + H2O in the intracellular. L-Histidinol-phosphate phosphohydrolase (EC 3.1.3.15), encoded by MetaCyc_GJPS_73_MONOMER.
- 3-(imidazol-4-yl)-2-oxopropyl phosphate(2-) + L-glutamate <=> L-histidinol phosphate(1-) + 2-oxoglutarate in the intracellular. 5-Amino-2-oxopentanoate:2-oxoglutarate aminotransferase (EC 2.6.1.9), encoded by GDI_0282 or MetaCyc_GJPS_289_MONOMER.
- H(+) + H2O + 4-oxoglutaramate <=> H(+) + NH4(+) + 2-oxoglutarate in the intracellular. R00270, no gene assigned.
- H2O + N(tele)-methylhistaminium + dioxygen <=> NH4(+) + hydrogen peroxide + 1-methylimidazole-4-acetaldehyde in the intracellular. N-Methylhistamine:oxygen oxidoreductase (deaminating) (copper-containing) (EC 1.4.3.4), encoded by GDI_2456.
- ATP + 5-phosphoribosyl diphosphate <=> diphosphate(3-) + 1-(5-phospho-D-ribosyl)-ATP in the intracellular. 1-(5-phospho-D-ribosyl)-ATP:diphosphate phospho-alpha-D-ribosyl-transferase (EC 2.4.2.17), encoded by GDI_1441 or GDI_2256 or MetaCyc_GJPS_1465_MONOMER.
- H(+) + diphosphate(3-) + 1-(5-phosphoribosyl)-5'-AMP <=> 1-(5-phospho-D-ribosyl)-ATP + H2O in the intracellular. Phosphoribosyl-ATP pyrophosphohydrolase (EC 3.6.1.31), encoded by GDI_0068 or MetaCyc_GJPS_68_MONOMER.
- 3-(imidazol-4-yl)-2-oxopropyl phosphate(2-) + H2O <=> D-erythro-1-(imidazol-4-yl)glycerol 3-phosphate(2-) in the intracellular. D-erythro-1-(Imidazol-4-yl)glycerol 3-phosphate hydro-lyase (EC 4.2.1.19), encoded by GDI_0073 or MetaCyc_GJPS_73_MONOMER.
- H(+) + D-erythro-1-(imidazol-4-yl)glycerol 3-phosphate(2-) + 5-amino-1-(5-phospho-D-ribosyl)imidazole-4-carboxamide(2-) + L-glutamate <=> 5-[(5-phospho-1-deoxy-D-ribulos-1-ylimino)methylamino]-1-(5-phospho-D-ribosyl)imidazole-4-carboxamide + L-glutamine zwitterion in the intracellular. R04558 (EC 2.4.2.-, 4.1.3.-), encoded by GDI_0069 or GDI_0071 or MetaCyc_GJPS_69_MONOMER or MetaCyc_GJPS_71_MONOMER.
- 1-(5-phospho-D-ribosyl)-5-[(5-phospho-D-ribosylamino)methylideneamino]imidazole-4-carboxamide(4-) <=> 5-[(5-phospho-1-deoxy-D-ribulos-1-ylimino)methylamino]-1-(5-phospho-D-ribosyl)imidazole-4-carboxamide in the intracellular. N-(5'-Phospho-D-ribosylformimino)-5-amino-1- (5''-phospho-D-ribosyl)-4-imidazolecarboxamide ketol-isomerase (EC 5.3.1.16), encoded by GDI_0070 or MetaCyc_GJPS_70_MONOMER.
- 1-(5-phospho-D-ribosyl)-5-[(5-phospho-D-ribosylamino)methylideneamino]imidazole-4-carboxamide(4-) <=> 1-(5-phosphoribosyl)-5'-AMP + H2O in the intracellular. 1-(5-phospho-D-ribosyl)-AMP 1,6-hydrolase (EC 3.5.4.19), encoded by GDI_3267 or MetaCyc_GJPS_3326_MONOMER.
- H(+) + H2O + 4-Imidazolone-5-propanoate <=> H(+) + N-formimidoyl-L-glutamate(1-) in the intracellular. 4-imidazolone-5-propanoate amidohydrolase (EC 3.5.2.7), encoded by MetaCyc_GJPS_557_MONOMER.
- H(+) + 4-Imidazolone-5-propanoate <=> H(+) + H2O + trans-urocanate in the intracellular. 4,5-Dihydro-4-oxo-5-imidazolepropanoate hydro-lyase (EC 4.2.1.49), no gene assigned.
- H(+) + H2O + 4-Imidazolone-5-propanoate <=> H(+) + formyl-isoglutamine in the intracellular. R04282, no gene assigned.